KBase model GCF_000166295.1: Biotin metabolism
Organism: Marinobacter adhaerens HP15
3 reactions and 3 genes.
The model file names no subsystems; reactions are grouped by the subsystem or pathway that their identifiers have in BiGG, VMH, KEGG or MetaCyc, so a group may be only a fragment of its pathway.

1. 6-Carboxyhexanoyl-CoA:L-alanine C-carboxyhexanoyltransferase (decarboxylating) (rxn02297_c0), EC 2.3.1.47
   L-Alanine + H+ + Pimeloyl-CoA -> CoA + CO2 + 8-Amino-7-oxononanoate  (cytosol)
   Genes: HP15_RS12395

2. S-Adenosyl-L-methionine:8-amino-7-oxononanoate aminotransferase (rxn02312_c0), EC 2.6.1.62
   S-Adenosyl-L-methionine + 8-Amino-7-oxononanoate <-> 7-8-Diaminononanoate + S-Adenosyl-4-methylthio-2-oxobutanoate  (cytosol)
   Genes: HP15_RS14500

3. 7,8-Diaminononanoate:carbon-dioxide cyclo-ligase (rxn02277_c0), EC 6.3.3.3
   ATP + CO2 + 7-8-Diaminononanoate -> ADP + Phosphate + 3 H+ + Dethiobiotin  (cytosol)
   Genes: HP15_RS12380

Genes: HP15_RS14500, HP15_RS12380, HP15_RS12395